Model Exported from COBRA Toolbox (emilpaulitz/PCM): MetaCyc:glucose and glucose-1-phosphate degradation
Organism: an organism or community that the file does not name
4 reactions and 9 genes.

- Adenosine 5-triphosphate + Glucose + H+, proton -> Adenosine 5-diphosphate + D-Glucose 6-phosphate in the chloroplast. ATP:D-glucose 6-phosphotransferase (EC 2.7.1.1, 2.7.1.2), encoded by LOC104448837.
- 2 H+, proton + Glucose 1-phosphate <-> D-Glucose 6-phosphate in the chloroplast. alpha-D-glucose 1,6-phosphomutase (EC 5.4.2.2), encoded by LOC104424364 or lcl_NC_052622.1_prot_XP_010035060.2_149.
- beta-D-glucose 6-phosphate <-> Glucose 1-phosphate in the chloroplast. Phosphoglucomutase (EC 5.4.2.2), encoded by LOC104424364 or lcl_NC_052613.1_prot_XP_010044210.2_3454 or lcl_NC_052613.1_prot_XP_018724545.2_3451 or lcl_NC_052613.1_prot_XP_039162569.1_3452 or lcl_NC_052613.1_prot_XP_039162570.1_3453 or lcl_NC_052618.1_prot_XP_010066597.2_2260 or lcl_NC_052618.1_prot_XP_010066598.2_2261 or lcl_NC_052622.1_prot_XP_010035060.2_149. KEGG R08639.
- H2O, water + D-Glucono-1,5-lactone -> D-Gluconic acid in the chloroplast. D-glucono-1,5-lactone lactonohydrolase (EC 3.1.1.17), no gene assigned. Evidence and GPR from Uniprot or BRENDA

Genes: LOC104448837, LOC104424364, lcl_NC_052622.1_prot_XP_010035060.2_149, lcl_NC_052613.1_prot_XP_010044210.2_3454, lcl_NC_052613.1_prot_XP_018724545.2_3451, lcl_NC_052613.1_prot_XP_039162569.1_3452, lcl_NC_052613.1_prot_XP_039162570.1_3453, lcl_NC_052618.1_prot_XP_010066597.2_2260, lcl_NC_052618.1_prot_XP_010066598.2_2261